Generated by homology with MetaCyc database (JunGeng/Microbiota-D3): guanosine ribonucleotides de novo biosynthesis
Organism: Phocaeicola vulgatus ATCC 8482
4 reactions and 5 genes.

1. IMP dehydrogenase;inosine-5'-monophosphate dehydrogenase;inosine 5'-monophosphate dehydrogenase, EC 1.1.1.205
   IMP + NAD+ + H2O <=> NADH + H+ + XMP  (system)
   Genes: guaB [WP_005840208.1]

2. GMP synthase;xanthosine-5'-phosphate:L-glutamine amido-ligase (AMP-forming), EC 6.3.5.2
   ATP + L-glutamine + H2O + XMP => AMP + L-glutamate + GMP + diphosphate + 2 H+  (system)
   Genes: guaA [WP_005839286.1] or guaA [WP_005851695.1]

3. GMP kinase;guanylate kinase, EC 2.7.4.8
   ATP + GMP <=> ADP + GDP  (system)
   Genes: gmk [WP_005839220.1]

4. GDP kinase, EC 2.7.4.6
   ATP + GDP => ADP + GTP  (system)
   Genes: BVU_RS08550 [WP_005839600.1] or ndk [WP_005840793.1]